One subsystem of Gut microbiome atlas model msp_0498, a genome-scale metabolic model of Ruminococcus sp. CAG:488 (metagenomic species pangenome msp_0498): 164 reactions.
The model file names no subsystems; reactions are grouped by the subsystem or pathway that their identifiers have in BiGG, VMH, KEGG or MetaCyc, so a group may be only a fragment of its pathway.

reaction | equation | compartment | EC | gene rule | PMID
t_Cl | Cl- [boundary] <=> Cl- [cytosol] | several | - | - | -
t_Sulfate | Sulfate [boundary] <=> Sulfate [cytosol] | several | - | - | -
t_Cu2+ | Cu2+ [boundary] <=> Cu2+ [cytosol] | several | - | - | -
t_Mg | Mg [boundary] <=> Mg [cytosol] | several | - | - | -
t_Ca2+ | Ca2+ [boundary] <=> Ca2+ [cytosol] | several | - | - | -
t_NH3 | NH3 [boundary] <=> NH3 [cytosol] | several | - | - | -
t_H2O | H2O [boundary] <=> H2O [cytosol] | several | - | - | -
t_Biomass | Biomass [boundary] <=> Biomass [cytosol] | several | - | - | -
t_Butyrate | Butyrate [boundary] <=> Butyrate [cytosol] | several | - | - | -
t_D-Lactate | D-Lactate [boundary] <=> D-Lactate [cytosol] | several | - | - | -
t_Ethanol | Ethanol [boundary] <=> Ethanol [cytosol] | several | - | - | -
t_Formate | Formate [boundary] <=> Formate [cytosol] | several | - | - | -
t_H2 | H2 [boundary] <=> H2 [cytosol] | several | - | - | -
t_L-Lactate | L-Lactate [boundary] <=> L-Lactate [cytosol] | several | - | - | -
t_Nitrite | Nitrite [boundary] <=> Nitrite [cytosol] | several | - | - | -
t_Phosphate | Phosphate [boundary] <=> Phosphate [cytosol] | several | - | - | -
t_Propionate | Propionate [boundary] <=> Propionate [cytosol] | several | - | - | -
t_O2 | O2 [boundary] <=> O2 [cytosol] | several | - | - | -
t_D-Glucose | D-Glucose [boundary] <=> D-Glucose [cytosol] | several | - | - | -
t_CO2 | CO2 [boundary] <=> CO2 [cytosol] | several | - | - | -
t_Acetate | Acetate [boundary] <=> Acetate [cytosol] | several | - | - | -
t_Succinate | Succinate [boundary] <=> Succinate [cytosol] | several | - | - | -
t_H2S | H2S [boundary] <=> H2S [cytosol] | several | - | - | -
t_Fe2 | Fe2+ [boundary] <=> Fe2+ [cytosol] | several | - | - | -
t_fe3 | fe3 [boundary] <=> fe3 [cytosol] | several | - | - | -
t_Acetaldehyde | Acetaldehyde [boundary] <=> Acetaldehyde [cytosol] | several | - | - | -
t_Adenosine | Adenosine [boundary] <=> Adenosine [cytosol] | several | - | - | -
t_AMP | AMP [boundary] <=> AMP [cytosol] | several | - | - | -
t_Amylotriose | Amylotriose [boundary] <=> Amylotriose [cytosol] | several | - | - | -
t_BIOT | BIOT [boundary] <=> BIOT [cytosol] | several | - | - | -
t_Choline | Choline [boundary] <=> Choline [cytosol] | several | - | - | -
t_Cytidine | Cytidine [boundary] <=> Cytidine [cytosol] | several | - | - | -
t_Cytosine | Cytosine [boundary] <=> Cytosine [cytosol] | several | - | - | -
t_DAlanine | D-Alanine [boundary] <=> D-Alanine [cytosol] | several | - | - | -
t_Deoxyadenosine | Deoxyadenosine [boundary] <=> Deoxyadenosine [cytosol] | several | - | - | -
t_Deoxycytidine | Deoxycytidine [boundary] <=> Deoxycytidine [cytosol] | several | - | - | -
t_Deoxyguanosine | Deoxyguanosine [boundary] <=> Deoxyguanosine [cytosol] | several | - | - | -
t_Deoxyinosine | Deoxyinosine [boundary] <=> Deoxyinosine [cytosol] | several | - | - | -
t_Deoxyuridine | Deoxyuridine [boundary] <=> Deoxyuridine [cytosol] | several | - | - | -
t_DRibose | D-Ribose [boundary] <=> D-Ribose [cytosol] | several | - | - | -
t_GLUM | GLUM [boundary] <=> GLUM [cytosol] | several | - | - | -
t_Glycerol | Glycerol [boundary] <=> Glycerol [cytosol] | several | - | - | -
t_GSH | GSH [boundary] <=> GSH [cytosol] | several | - | - | -
t_Guanine | Guanine [boundary] <=> Guanine [cytosol] | several | - | - | -
t_H2S2O3 | H2S2O3 [boundary] <=> H2S2O3 [cytosol] | several | - | - | -
t_Heme | Heme [boundary] <=> Heme [cytosol] | several | - | - | -
t_Homocysteine | Homocysteine [boundary] <=> Homocysteine [cytosol] | several | - | - | -
t_HYXN | HYXN [boundary] <=> HYXN [cytosol] | several | - | - | -
t_Inosine | Inosine [boundary] <=> Inosine [cytosol] | several | - | - | -
t_LACT | LACT [boundary] <=> LACT [cytosol] | several | - | - | -
t_LAlanine | L-Alanine [boundary] <=> L-Alanine [cytosol] | several | - | - | -
t_LArabinose | L-Arabinose [boundary] <=> L-Arabinose [cytosol] | several | - | - | -
t_LArginine | L-Arginine [boundary] <=> L-Arginine [cytosol] | several | - | - | -
t_LAsparagine | L-Asparagine [boundary] <=> L-Asparagine [cytosol] | several | - | - | -
t_LAspartate | L-Aspartate [boundary] <=> L-Aspartate [cytosol] | several | - | - | -
t_LCysteine | L-Cysteine [boundary] <=> L-Cysteine [cytosol] | several | - | - | -
t_LGlutamate | L-Glutamate [boundary] <=> L-Glutamate [cytosol] | several | - | - | -
t_LGlutamine | L-Glutamine [boundary] <=> L-Glutamine [cytosol] | several | - | - | -
t_LHistidine | L-Histidine [boundary] <=> L-Histidine [cytosol] | several | - | - | -
t_LInositol | L-Inositol [boundary] <=> L-Inositol [cytosol] | several | - | - | -
t_LIsoleucine | L-Isoleucine [boundary] <=> L-Isoleucine [cytosol] | several | - | - | -
t_LLeucine | L-Leucine [boundary] <=> L-Leucine [cytosol] | several | - | - | -
t_LLysine | L-Lysine [boundary] <=> L-Lysine [cytosol] | several | - | - | -
t_LMethionine | L-Methionine [boundary] <=> L-Methionine [cytosol] | several | - | - | -
t_LPhenylalanine | L-Phenylalanine [boundary] <=> L-Phenylalanine [cytosol] | several | - | - | -
t_LThreonine | L-Threonine [boundary] <=> L-Threonine [cytosol] | several | - | - | -
t_LTryptophan | L-Tryptophan [boundary] <=> L-Tryptophan [cytosol] | several | - | - | -
t_LTyrosine | L-Tyrosine [boundary] <=> L-Tyrosine [cytosol] | several | - | - | -
t_LValine | L-Valine [boundary] <=> L-Valine [cytosol] | several | - | - | -
t_Maltose | Maltose [boundary] <=> Maltose [cytosol] | several | - | - | -
t_Niacin | Niacin [boundary] <=> Niacin [cytosol] | several | - | - | -
t_Ornithine | Ornithine [boundary] <=> Ornithine [cytosol] | several | - | - | -
t_PPi | PPi [boundary] <=> PPi [cytosol] | several | - | - | -
t_Pyridoxol | Pyridoxol [boundary] <=> Pyridoxol [cytosol] | several | - | - | -
t_XAN | XAN [boundary] <=> XAN [cytosol] | several | - | - | -
t_1,3Propanediol | 1,3-Propanediol [boundary] <=> 1,3-Propanediol [cytosol] | several | - | - | -
t_5Deoxyadenosine | 5'-Deoxyadenosine [boundary] <=> 5'-Deoxyadenosine [cytosol] | several | - | - | -
t_Acetoacetate | Acetoacetate [boundary] <=> Acetoacetate [cytosol] | several | - | - | -
t_BET | BET [boundary] <=> BET [cytosol] | several | - | - | -
t_Calomide | Calomide [boundary] <=> Calomide [cytosol] | several | - | - | -
t_Cbl | Cbl [boundary] <=> Cbl [cytosol] | several | - | - | -
t_Citrate | Citrate [boundary] <=> Citrate [cytosol] | several | - | - | -
t_CysGly | Cys-Gly [boundary] <=> Cys-Gly [cytosol] | several | - | - | -
t_Glycine | Glycine [boundary] <=> Glycine [cytosol] | several | - | - | -
t_Glycolaldehyde | Glycolaldehyde [boundary] <=> Glycolaldehyde [cytosol] | several | - | - | -
t_LProline | L-Proline [boundary] <=> L-Proline [cytosol] | several | - | - | -
t_Maltohexaose | Maltohexaose [boundary] <=> Maltohexaose [cytosol] | several | - | - | -
t_Methanol | Methanol [boundary] <=> Methanol [cytosol] | several | - | - | -
t_NAcetylDglucosamine | N-Acetyl-D-glucosamine [boundary] <=> N-Acetyl-D-glucosamine [cytosol] | several | - | - | -
t_PM | PM [boundary] <=> PM [cytosol] | several | - | - | -
t_Putrescine | Putrescine [boundary] <=> Putrescine [cytosol] | several | - | - | -
t_Pyridoxal | Pyridoxal [boundary] <=> Pyridoxal [cytosol] | several | - | - | -
t_Riboflavin | Riboflavin [boundary] <=> Riboflavin [cytosol] | several | - | - | -
t_Salicin | Salicin [boundary] <=> Salicin [cytosol] | several | - | - | -
t_Sorbitol | Sorbitol [boundary] <=> Sorbitol [cytosol] | several | - | - | -
t_Spermidine | Spermidine [boundary] <=> Spermidine [cytosol] | several | - | - | -
t_Sucrose | Sucrose [boundary] <=> Sucrose [cytosol] | several | - | - | -
t_Taurine | Taurine [boundary] <=> Taurine [cytosol] | several | - | - | -
t_Thiamin | Thiamin [boundary] <=> Thiamin [cytosol] | several | - | - | -
t_Thymidine | Thymidine [boundary] <=> Thymidine [cytosol] | several | - | - | -
t_TRHL | TRHL [boundary] <=> TRHL [cytosol] | several | - | - | -
t_Uracil | Uracil [boundary] <=> Uracil [cytosol] | several | - | - | -
t_Uridine | Uridine [boundary] <=> Uridine [cytosol] | several | - | - | -
t_Ursin | Ursin [boundary] <=> Ursin [cytosol] | several | - | - | -
t_Mn2+ | Mn2+ [boundary] <=> Mn2+ [cytosol] | several | - | - | -
t_Formaldehyde | Formaldehyde [boundary] <=> Formaldehyde [cytosol] | several | - | - | -
t_Fumarate | Fumarate [boundary] <=> Fumarate [cytosol] | several | - | - | -
t_Oxidized glutathione | Oxidized glutathione [boundary] <=> Oxidized glutathione [cytosol] | several | - | - | -
t_Adenine | Adenine [boundary] <=> Adenine [cytosol] | several | - | - | -
t_Nicotinamide | Nicotinamide [boundary] <=> Nicotinamide [cytosol] | several | - | - | -
t_4-Hydroxybenzoate | 4-Hydroxybenzoate [boundary] <=> 4-Hydroxybenzoate [cytosol] | several | - | - | -
t_Co2+ | Co2+ [boundary] <=> Co2+ [cytosol] | several | - | - | -
t_D-Arabinose | D-Arabinose [boundary] <=> D-Arabinose [cytosol] | several | - | - | -
t_D-Glutamate | D-Glutamate [boundary] <=> D-Glutamate [cytosol] | several | - | - | -
t_Nitrate | Nitrate [boundary] <=> Nitrate [cytosol] | several | - | - | -
t_Chorismate | Chorismate [boundary] <=> Chorismate [cytosol] | several | - | - | -
t_Folate | Folate [boundary] <=> Folate [cytosol] | several | - | - | -
t_N-Acetyl-D-mannosamine | N-Acetyl-D-mannosamine [boundary] <=> N-Acetyl-D-mannosamine [cytosol] | several | - | - | -
t_Siroheme | Siroheme [boundary] <=> Siroheme [cytosol] | several | - | - | -
t_Menaquinone 7 | Menaquinone 7 [boundary] <=> Menaquinone 7 [cytosol] | several | - | - | -
NADH dehydrogenase (menaquinone-7 & 4 protons) | NADH [cytosol] + 5 H+ [cytosol] + Menaquinone 7 [cytosol] => NAD [cytosol] + mql7 [cytosol] + 4 H+ [extracellularC] | several | 1.6.5.3 | - | -
NADH dehydrogenase (Menaquinone 7 & 2 protons) | NADH [cytosol] + 3 H+ [cytosol] + Menaquinone 7 [cytosol] => NAD [cytosol] + mql7 [cytosol] + 2 H+ [extracellularC] | several | - | - | -
t_2-Demethylmenaquinone 8 | 2-Demethylmenaquinone 8 [boundary] <=> 2-Demethylmenaquinone 8 [cytosol] | several | - | - | -
NADH dehydrogenase (demethylmenaquinone-8 & 3 protons) (periplasm) | NADH [cytosol] + 2-Demethylmenaquinone 8 [cytosol] + H+ [extracellularC] => NAD [cytosol] + 2-Demethylmenaquinol 8 [cytosol] | several | 1.6.5.3 | - | -
NADH dehydrogenase (demethylmenaquinone-8 & 2.8 protons) | NADH [cytosol] + 3.8 H+ [cytosol] + 2-Demethylmenaquinone 8 [cytosol] => NAD [cytosol] + 2-Demethylmenaquinol 8 [cytosol] + 2.8 H+ [extracellularC] | several | 1.6.5.3 | - | -
t_Menaquinone 8 | Menaquinone 8 [boundary] <=> Menaquinone 8 [cytosol] | several | - | - | -
NADH dehydrogenase (menaquinone-8 & 3 protons) (periplasm) | NADH [cytosol] + 4 H+ [cytosol] + Menaquinone 8 [cytosol] => NAD [cytosol] + Menaquinol 8 [cytosol] + 3 H+ [extracellularC] | several | 1.6.5.3 | - | -
NADH dehydrogenase (menaquinone-8 & 2 protons) | NADH [cytosol] + 3 H+ [cytosol] + Menaquinone 8 [cytosol] => NAD [cytosol] + Menaquinol 8 [cytosol] + 2 H+ [extracellularC] | several | 1.6.5.3 | - | -
t_Ubiquinone-8 | Ubiquinone-8 [boundary] <=> Ubiquinone-8 [cytosol] | several | - | - | -
t_2-Oxobutyrate | 2-Oxobutyrate [boundary] <=> 2-Oxobutyrate [cytosol] | several | - | - | -
t_3MOP | 3MOP [boundary] <=> 3MOP [cytosol] | several | - | - | -
t_ABEE | ABEE [boundary] <=> ABEE [cytosol] | several | - | - | -
t_Neu5Ac | Neu5Ac [boundary] <=> Neu5Ac [cytosol] | several | - | - | -
t_Glycerol-3-phosphate | Glycerol-3-phosphate [boundary] <=> Glycerol-3-phosphate [cytosol] | several | - | - | -
t_H+ | H+ [boundary] <=> H+ [cytosol] | several | - | - | -
t_indol | indol [boundary] <=> indol [cytosol] | several | - | - | -
t_Nicotinamide ribonucleotide | Nicotinamide ribonucleotide [boundary] <=> Nicotinamide ribonucleotide [cytosol] | several | - | - | -
t_PAN | PAN [boundary] <=> PAN [cytosol] | several | - | - | -
t_Pyridoxal phosphate | Pyridoxal phosphate [boundary] <=> Pyridoxal phosphate [cytosol] | several | - | - | -
t_Zn2+ | Zn2+ [boundary] <=> Zn2+ [cytosol] | several | - | - | -
t_1,2-Diacyl-sn-glycerol dioctadecanoyl | 1,2-Diacyl-sn-glycerol dioctadecanoyl [boundary] <=> 1,2-Diacyl-sn-glycerol dioctadecanoyl [cytosol] | several | - | - | -
t_meso-2,6-Diaminopimelate | meso-2,6-Diaminopimelate [boundary] <=> meso-2,6-Diaminopimelate [cytosol] | several | - | - | -
t_L-Serine | L-Serine [boundary] <=> L-Serine [cytosol] | several | - | - | -
t_D-Fructose | D-Fructose [boundary] <=> D-Fructose [cytosol] | several | - | - | -
t_D-Mannose | D-Mannose [boundary] <=> D-Mannose [cytosol] | several | - | - | -
t_Cholesterol | Cholesterol [boundary] <=> Cholesterol [cytosol] | several | - | - | -
t_L-Rhamnose | L-Rhamnose [boundary] <=> L-Rhamnose [cytosol] | several | - | - | -
t_beta D-Galactose | beta D-Galactose [boundary] <=> beta D-Galactose [cytosol] | several | - | - | -
t_L-Fucose | L-Fucose [boundary] <=> L-Fucose [cytosol] | several | - | - | -
t_Arabinan | Arabinan [boundary] <=> Arabinan [cytosol] | several | - | - | -
t_Starch | Starch [boundary] <=> Starch [cytosol] | several | - | - | -
t_octanoate | octanoate [boundary] <=> octanoate [cytosol] | several | - | - | -
t_Melibiose | Melibiose [boundary] <=> Melibiose [cytosol] | several | - | - | -
t_Amylose | Amylose [boundary] <=> Amylose [cytosol] | several | - | - | -
t_Raffinose_Melitose | Melitose [boundary] <=> Melitose [cytosol] | several | - | - | -
t_Isovaleric_acid | Isovaleric acid [boundary] <=> Isovaleric acid [cytosol] | several | - | - | -
t_H2O2 | H2O2 [boundary] <=> H2O2 [cytosol] | several | - | - | -
t_Nitric_oxide | NO [boundary] <=> NO [cytosol] | several | - | - | -
NADH dehydrogenase (ubiquinone-8 & 3 protons) (periplasm) | NADH [cytosol] + 4 H+ [cytosol] + Ubiquinone-8 [cytosol] => NAD [cytosol] + Ubiquinol-8 [cytosol] + 3 H+ [extracellularC] | several | 1.6.5.3 | - | -
NADH:ubiquinone oxidoreductase | QH2 [cytosol] => Q [cytosol] + 2 H+ [extracellularC] | several | 1.6.5.3, 1.6.99.3 | - | -
NADH dehydrogenase (ubiquinone-8 & 4 protons) | NADH [cytosol] + 5 H+ [cytosol] + Ubiquinone-8 [cytosol] => NAD [cytosol] + Ubiquinol-8 [cytosol] + 4 H+ [extracellularC] | several | 1.6.5.3 | - | -
NADH dehydrogenase (methylmenaquinone-7 & 4 protons) | NADH [cytosol] + 5 H+ [cytosol] + methylmenaquinone 7 [cytosol] => NAD [cytosol] + methymenaquinol 7 [cytosol] + 4 H+ [extracellularC] | several | 1.6.5.3 | - | -
NADH dehydrogenase (ubiquinone-8 & 3.5 protons) | NADH [cytosol] + 4.5 H+ [cytosol] + Ubiquinone-8 [cytosol] => NAD [cytosol] + Ubiquinol-8 [cytosol] + 3.5 H+ [extracellularC] | several | 1.6.5.3 | - | -
t_Sulfite | Sulfite [boundary] <=> Sulfite [cytosol] | several | - | - | -

Subsystem: Transport